AGORA2 Helicobacter pylori Sat464, a genome-scale metabolic model of Helicobacter pylori Sat464: subsystems with one or two reactions
Reactions are grouped by the subsystem they have in other AGORA2 strains.

1. 2-Dehydro-3-deoxy-L-arabinonate hydro-lyase, EC 4.2.1.43
   2-Dehydro-3-deoxy-L-pentonate -> 2,5-Dioxopentanoate + H2O  (cytoplasm)
   Genes: HPSAT_RS00215 or WP_000659855.1
2. L-Gulono-1,4-lactone lactonohydrolase
   L-gulono-1,4-lactone + H2O <-> L-gulonate + H+  (cytoplasm)
   Genes: WP_000173929.1
Subsystem: Ascorbate and aldarate metabolism

1. 4-oxalocrotonate tautomerase, EC 5.3.2.6
   2-Hydroxymuconate <-> 4-Oxalocrotonate  (cytoplasm)
   Genes: HPSAT_RS04390
Subsystem: Benzoate degradation

1. 2-hydroxyglutarate dehydrogenase, EC 1.1.99.2
   2-Oxoglutarate + H+ + NADH <-> 2-hydroxyglutarate + NAD+  (cytoplasm)
   Genes: WP_000285131.1 or HPSAT_RS00450
Subsystem: Butanoate metabolism

1. 2-Isopentenyl-diphosphate:ATP delta2-isopentenyltransferase
   ATP + Dimethylallyl diphosphate + H+ <-> Isopentenyladenosine-5-triphosphate + Diphosphate  (cytoplasm)
   Genes: HPSAT_RS05810 or WP_000601388.1
2. 2-Isopentenyl-diphosphate:ADP delta2-isopentenyltransferase
   ADP + Dimethylallyl diphosphate + H+ <-> Isopnetenyladenosine-5-diphosphate + Diphosphate  (cytoplasm)
   Genes: HPSAT_RS05810 or WP_000601388.1
Subsystem: Zeatin biosynthesis

1. 3-Hydroxypropionyl-CoA hydro-lyase
   3-hydroxypropanoyl-CoA(4-) <-> H2O + acryloyl-CoA(4-)  (cytoplasm)
   Genes: WP_001124065.1 or HPSAT_RS05125
Subsystem: Carbon fixation pathways in prokaryotes

1. UDP-apiose:apigenin 7-O-beta-D-glucoside 2-O-beta-D-apiofuranosyltransferase
   Apigenin 7-O-beta-D-glucoside + UDP-apiose <-> Apigenin 7-O-[beta-D-apiosyl-(1->2)-beta-D-glucoside] + H+ + UDP  (cytoplasm)
   Genes: HPSAT_RS01360
Subsystem: Plant polysaccharide degradation

1. Aminobutyraldehyde Dehydrogenase, EC 1.2.1.-, 1.2.1.19, 1.2.1.3
   4-Aminobutanal + H2O + NAD+ -> 4-Aminobutanoate + 2 H+ + NADH  (cytoplasm)
   Genes: HPSAT_RS05570 or WP_000860920.1
2. Aspartate 1-Decarboxylase, EC 4.1.1.11, 4.1.1.15
   L-aspartate + H+ -> beta-alanine + CO2  (cytoplasm)
   Genes: 794851.3.33.peg
Subsystem: Beta-alanine metabolism

1. Acetyl-CoA:cortisol O-acetyltransferase
   Acetyl-CoA + cortisol <-> CoA + Hydrocortisone acetate  (cytoplasm)
   Genes: WP_000886321.1
Subsystem: Steroid metabolism

1. Adenine Phosphoribosyltransferase, EC 2.4.2.7, 2.4.2.8
   Adenine + 5-Phospho-alpha-D-ribose 1-diphosphate -> AMP + Diphosphate  (cytoplasm)
   Genes: WP_001006117.1 or HPSAT_RS03835
2. Guanine Phosphoribosyltransferase, EC 2.4.2.22, 2.4.2.7, 2.4.2.8
   Guanine + 5-Phospho-alpha-D-ribose 1-diphosphate -> GMP + Diphosphate  (cytoplasm)
   Genes: HPSAT_RS03060
Subsystem: Nucleotide salvage pathway

1. biuret amidohydrolase
   Biuret + H2O <-> Allophanate + Ammonium  (cytoplasm)
   Genes: WP_001185788.1 or HPSAT_RS02770
2. Biuret amidohydrolase
   Biuret + H2O + H+ <-> CO2 + Ammonium + Urea  (cytoplasm)
   Genes: HPSAT_RS02770 or WP_001185788.1
Subsystem: Atrazine degradation

1. Acylamide aminohydrolase, EC 3.5.1.4
   Benzamide + H2O -> benzoate + Ammonium  (cytoplasm)
   Genes: HPSAT_RS01425
Subsystem: Aminobenzoate degradation

1. Benzamide diffusion extracellular to periplasm
   Benzamide [extracellular] <-> Benzamide [periplasm]
Subsystem: Transport, extracellular

1. (3S)-citryl-CoA oxaloacetate-lyase (acetyl-CoA-forming)
   (3S)-Citryl-CoA <-> Acetyl-CoA + H+ + Oxaloacetate  (cytoplasm)
   Genes: HPSAT_RS01420 or WP_000182686.1
Subsystem: C5-branched dibasic acid metabolism

1. Diphosphomevalonate Decarboxylase, Cytosol
   (R)-5-Diphosphomevalonate + ATP -> ADP + CO2 + Isopentenyl diphosphate + phosphate  (cytoplasm)
   Genes: WP_000576198.1
2. (2E,6E)-farnesyl-diphosphate diphosphate-lyase(alpha-farnesene-forming)
   Farnesyl diphosphate <-> alpha-Farnesene + Diphosphate  (cytoplasm)
   Genes: WP_001094047.1 or HPSAT_RS03380
Subsystem: Squalene and cholesterol synthesis

1. glutamyl-tRNA reductase, EC 1.2.1.70
   L-Glutamyl-tRNA(Glu) + H+ + NADPH -> L-Glutamate 1-semialdehyde + NADP+ + tRNA (Glu)  (cytoplasm)
   Genes: HPSAT_RS01150 or WP_000418274.1
2. Glutamyl-tRNA synthetase, EC 6.1.1.17
   ATP + L-glutamate + tRNA (Glu) -> AMP + L-Glutamyl-tRNA(Glu) + Diphosphate  (cytoplasm)
   Genes: HPSAT_RS02235
Subsystem: tRNA Charging

1. Glycolate oxidase, EC 1.1.3.15
   glycolate + O2 -> glyoxylate + Hydrogen peroxide  (cytoplasm)
   Genes: HPSAT_RS04090
2. (S)-2-Hydroxy-acid:oxygen 2-oxidoreductase
   O2 + (S)-2-Hydroxy acid <-> 2-Oxocarboxylate + Hydrogen peroxide  (cytoplasm)
   Genes: HPSAT_RS04090
Subsystem: Glyoxylate and dicarboxylate metabolism

1. geranial:NAD+ oxidoreductase
   H2O + NAD+ + trans-Citral <-> Geranic acid + 2 H+ + NADH  (cytoplasm)
   Genes: HPSAT_RS05570 or WP_000860920.1
Subsystem: Geraniol degradation

1. Sphingomyelin Phosphodiesterase, EC 3.1.4.12
   H2O + sphingomyelin betaine -> choline phosphate(1-) + N-acylsphingosine + H+  (cytoplasm)
   Genes: HPSAT_RS00495 or WP_000737605.1
Subsystem: Sphingolipid metabolism

1. iad[c] amidohydrolase, EC 3.5.1.4
   H2O + Indole-3-acetamide -> indole-3-acetate + Ammonium  (cytoplasm)
   Genes: HPSAT_RS01425
2. Imidazolonepropionase, EC 3.5.2.7
   4-Imidazolone-5-propanoate + H2O -> N-Formimidoyl-L-glutamate + H+  (cytoplasm)
   Genes: HPSAT_RS07225 or WP_000604419.1
Subsystem: Histidine metabolism

1. 3-Sulfoalanine Carboxy-Lyase, EC 4.1.1.15, 4.1.1.29
   L-cysteate(1-) + H+ -> CO2 + Taurine  (cytoplasm)
   Genes: WP_001158604.1 or HPSAT_RS04775
2. L-arginine:taurine amidinotransferase
   L-arginine + Taurine <-> Ornithine + Taurocyamine  (cytoplasm)
   Genes: WP_001155051.1 or HPSAT_RS07020
Subsystem: Taurine and hypotaurine metabolism

1. [Protein]-L-serine epimerase
   Protein serine <-> [Protein]-D-serine  (cytoplasm)
   Genes: HPSAT_RS03950 or WP_000690398.1
2. ATP:protein-L-histidine N(pi)-phosphotransferase
   ATP + Protein histidine -> ADP + H+ + Protein N-pros-phosphohistidine  (cytoplasm)
   Genes: WP_000404837.1 or HPSAT_RS04300
Subsystem: Histone phosphorylation

1. cis-2-Methyl-5-isopropylhexa-2,5-dienal dehydrogenase
   cis-2-Methyl-5-isopropylhexa-2,5-dienal + H2O + NAD+ <-> cis-2-Methyl-5-isopropylhexa-2,5-dienoic acid + 2 H+ + NADH  (cytoplasm)
   Genes: HPSAT_RS05570 or WP_000860920.1
2. trans-2-Methyl-5-isopropylhexa-2,5-dienal dehydrogenase
   H2O + NAD+ + trans-2-Methyl-5-isopropylhexa-2,5-dienal <-> 2 H+ + NADH + trans-2-Methyl-5-isopropylhexa-2,5-dienoic acid  (cytoplasm)
   Genes: WP_000860920.1 or HPSAT_RS05570
Subsystem: Limonene and pinene degradation

1. Spore photoproduct lyase (EC 4.1.99.-)
   2-Methylnaphthalene + Fumarate -> Naphthyl-2-methyl-succinic acid  (cytoplasm)
   Genes: WP_000601464.1
Subsystem: Naphthalene degradation

1. (Z)-phenylacetaldehyde-oxime hydro-lyase
   (Z)-Phenylacetaldehyde oxime <-> Benzyl cyanide + H2O  (cytoplasm)
   Genes: WP_000918002.1 or HPSAT_RS04475
Subsystem: Cyanoamino acid metabolism

1. Inorganic Diphosphatase, EC 3.6.1.1
   H2O + Diphosphate -> H+ + 2 phosphate  (cytoplasm)
   Genes: HPSAT_RS03595 or WP_001047364.1
Subsystem: Oxidative phosphorylation

1. Sucrose:sucrose 1F-beta-D-fructosyltransferase
   2 Sucrose <-> 1F-beta-D-Fructosylsucrose + D-glucose  (cytoplasm)
   Genes: WP_000559483.1
Subsystem: Starch and sucrose metabolism

1. S-Adenosyl-L-methionine:unsaturated-phospholipid methyltransferase
   S-Adenosyl-L-methionine + Phospholipid olefinic fatty acid <-> S-Adenosyl-L-homocysteine + H+ + Phospholipid methylene fatty acid  (cytoplasm)
   Genes: HPSAT_RS06960
Subsystem: Isoquinoline alkaloid biosynthesis

1. Peptide-methionine thioredoxin-disulfide S-oxidoreductase
   H2O + Peptide-L-methionine + Oxidized thioredoxin <-> Peptide-L-methionine (R)-S-oxide + Reduced thioredoxin  (cytoplasm)
   Genes: WP_000866551.1 or HPSAT_RS01075
Subsystem: Others

1. Isocitrate:NADP+ Oxidoreductase (Decarboxylating) Ec:1.1.1.42
   Isocitrate + NADP+ <-> oxalatosuccinate(3-) + H+ + NADPH  (cytoplasm)
   Genes: HPSAT_RS00135
2. Oxalosuccinate:NADP+ Oxidoreductase (Decarboxylating) Ec:1.1.1.42
   oxalatosuccinate(3-) + H+ -> 2-Oxoglutarate + CO2  (cytoplasm)
   Genes: HPSAT_RS00135
Subsystem: Unassigned

1. Alcohol Dehydrogenase Bile Acid Biosynthesis
   NAD+ + 5beta-cholestane-3alpha,7alpha,26-triol <-> H+ + NADH + 3alpha,7alpha-dihydroxy-5beta-cholestan-26-al  (cytoplasm)
   Genes: HPSAT_RS05145
Subsystem: Bile acid synthesis